Path2Models BMID000000142637: Biosynthesis of unsaturated fatty acids
Organism: Streptomyces sp. PAMC26508
13 reactions and 22 genes.
The model assigns no subsystems; reactions are grouped by the KEGG pathway of their KEGG reaction, so a group may be only a fragment of its pathway. Arrows are two-way because the pipeline did not curate directions.

1. Acyl-[acyl-carrier-protein],hydrogen-donor:oxygen oxidoreductase (MNXR59480_i), EC 1.14.19.2
   Oleoyl-[acyl-carrier protein] + 2 H2O + an oxidized electron acceptor <=> Octadecanoyl-[acyl-carrier protein] + AH2 + dioxygen  (intracellular)
   Genes: F750_6176 or F750_2971
   KEGG R03370

2. R07765 (MNXR1839_i), EC 1.3.1.93
   H(+) + NADH(2-) + (2E)-Octadecenoyl-[acp] <=> Octadecanoyl-[acyl-carrier protein] + NAD(+)  (intracellular)
   Genes: F750_1673
   KEGG R07765

3. steroyl-CoA,hydrogen-donor:oxygen oxidoreductase (MNXR14994_i), EC 1.14.19.1
   2 H(+) + 2 ferrocytochrome b5 + stearoyl-CoA(4-) + dioxygen <=> 2 ferricytochrome b5 + 2 H2O + oleoyl-CoA(4-)  (intracellular)
   Genes: F750_2971 or F750_6176
   KEGG R02222

4. Oleoyl-CoA hydrolase (MNXR1991_i), EC 3.1.2.-, 3.1.2.2, 3.1.2.20
   H2O + oleoyl-CoA(4-) <=> H(+) + CoA + oleate  (intracellular)
   Genes: F750_0962 or F750_2597
   KEGG R08176

5. R07762 (MNXR36453_i), EC 2.3.1.179, 2.3.1.199, 2.3.1.41
   CO(2) + 3-Oxostearoyl-[acp] + holo-[acyl-carrier protein] <=> carboxyacetyl-[acyl-carrier protein] + palmitoyl-[acyl-carrier protein]  (intracellular)
   Genes: F750_2264 or F750_5765
   KEGG R07762

6. R07763 (MNXR192_i), EC 1.1.1.100
   H(+) + 3-Oxostearoyl-[acp] + NADPH <=> 3-Hydroxyoctadecanoyl-[acp] + NADP(+)  (intracellular)
   Genes: F750_0149 or F750_1094 or F750_1674 or F750_1693 or F750_3103 or F750_6683
   KEGG R07763

7. R07759 (MNXR60504_i), EC 1.1.1.-, 1.1.1.211, 1.1.1.330
   H(+) + 3-oxooctadecanoyl-CoA(4-) + NADPH <=> 3-hydroxyoctadecanoyl-CoA(4-) + NADP(+)  (intracellular)
   Genes: F750_0149 or F750_1094 or F750_1674 or F750_1693 or F750_3103 or F750_6683
   KEGG R07759

8. R07950 (MNXR60587_i), EC 1.3.3.6
   FAD + (6Z,9Z,12Z,15Z,18Z)-Tetracosapentaenoyl-CoA <=> FADH2 + (2E,6Z,9Z,12Z,15Z,18Z)-Tetracosahexa-2,6,9,12,15,18-enoyl-CoA  (intracellular)
   Genes: F750_0645 or F750_0933
   KEGG R07950

9. R07951 (MNXR44311_i), EC 4.2.1.-
   H2O + (2E,6Z,9Z,12Z,15Z,18Z)-Tetracosahexa-2,6,9,12,15,18-enoyl-CoA <=> (6Z,9Z,12Z,15Z,18Z)-3-Hydroxytetracosapenta-6,9,12,15,18-enoyl-CoA  (intracellular)
   Genes: F750_6189
   KEGG R07951

10. Stearoyl-CoA hydrolase (MNXR1990_i), EC 3.1.2.2, 3.1.2.20
   H2O + stearoyl-CoA(4-) <=> H(+) + CoA + stearate  (intracellular)
   Genes: F750_0962 or F750_2597
   KEGG R08174

11. Palmitoyl-CoA hydrolase (MNXR1988_i), EC 3.1.2.2, 3.1.2.22
   H2O + palmitoyl-CoA <=> H(+) + palmitate + CoA  (intracellular)
   Genes: F750_0962 or F750_2597 or F750_1503 or F750_1995 or F750_2379 or F750_3101 or F750_5996 or F750_6192
   KEGG R01274

12. R07934 (MNXR60578_i), EC 1.3.3.6
   FAD + (6Z,9Z,12Z,15Z,18Z,21Z)-Tetracosahexaenoyl-CoA <=> FADH2 + (2E,6Z,9Z,12Z,15Z,18Z,21Z)-Tetracosahepta-2,6,9,12,15,18,21-enoyl- CoA  (intracellular)
   Genes: F750_0645 or F750_0933
   KEGG R07934

13. R07935 (MNXR44302_i), EC 4.2.1.-, 4.2.1.74
   H2O + (2E,6Z,9Z,12Z,15Z,18Z,21Z)-Tetracosahepta-2,6,9,12,15,18,21-enoyl- CoA <=> (6Z,9Z,12Z,15Z,18Z,21Z)-3-Hydroxytetracosahexa-6,9,12,15,18,21- enoyl-CoA  (intracellular)
   Genes: F750_6189
   KEGG R07935

Genes: F750_6176, F750_2971, F750_1673, F750_2264, F750_5765, F750_0149, F750_1094, F750_1674, F750_1693, F750_3103, F750_6683, F750_6189, F750_0645, F750_0933, F750_0962, F750_2597, F750_1503, F750_1995, F750_2379, F750_3101, F750_5996, F750_6192